Citric acid cycle in Enterobacter asburiae L1
Subsystem of AGORA2 Enterobacter asburiae L1, a genome-scale metabolic model of Enterobacter asburiae L1, version 2.01. It holds 24 reactions and 28 genes.

1. succinate dehyrdogenase (SUCD4), EC 1.3.99.1
   FADH2 + Ubiquinone-8 <=> FAD + Ubiquinol-8  (cytosol)
   Genes: ((DI57_RS16465 or DI57_RS12270) and (DI57_RS12265 or DI57_RS16470)) or DI57_RS12280 or DI57_RS12275

2. 3-Carboxy-1-hydroxypropyl-ThPP:lipoamide (3CARLPDH), EC 1.2.4.2
   3-Carboxy-1-hydroxypropyl-ThPP + lipoamide <=> S-Succinyldihydrolipoamide + Thiamine diphosphate  (cytosol)
   Genes: DI57_RS12260

3. 2-oxoglutarate dehydrogenase (r0163c), EC 1.2.4.2
   2-Oxoglutarate + H+ + Thiamine diphosphate => 3-Carboxy-1-hydroxypropyl-ThPP + CO2  (cytosol)
   Genes: DI57_RS12260

4. aconitase (half-reaction A, Citrate hydro-lyase) (ACONTa), EC 4.2.1.3
   Citrate <=> cis-Aconitate + H2O  (cytosol)
   Genes: DI57_RS14700 or (DI57_RS06510 and DI57_RS06510)

5. aconitase (half-reaction B, Isocitrate hydro-lyase) (ACONTb), EC 4.2.1.3
   cis-Aconitate + H2O <=> Isocitrate  (cytosol)
   Genes: DI57_RS14700 or (DI57_RS06510 and DI57_RS06510)

6. Isocitrate Dehydrogenase (NADP) (ICDHy), EC 1.1.1.42
   Isocitrate + NADP+ => 2-Oxoglutarate + CO2 + NADPH  (cytosol)

7. Isocitrate lyase (ICL), EC 4.1.3.1
   Isocitrate => glyoxylate + Succinate  (cytosol)
   Genes: DI57_RS17295

8. succinate dehydrogenase (SUCD1), EC 1.3.5.2
   FAD + Succinate <=> FADH2 + Fumarate  (cytosol)
   Genes: DI57_RS12280 or DI57_RS12275 or (unknown gene and (DI57_RS12270 or DI57_RS16465) and (DI57_RS12265 or DI57_RS16470)) or DI57_RS16480 or DI57_RS04950 or DI57_RS16475

9. fumarate reductase (FRD2), EC 1.3.99.1
   Fumarate + Menaquinol 8 => Menaquinone 8 + Succinate  (cytosol)
   Genes: (DI57_RS16465 or DI57_RS12270) or (DI57_RS04950 and unknown gene and DI57_RS12275 and DI57_RS16480 and DI57_RS12280 and DI57_RS16475) or ((DI57_RS16470 or DI57_RS12265) and (DI57_RS16465 or DI57_RS12270))

10. Malate dehydrogenase (menaquinone 8 as acceptor) (MDH3), EC 1.1.5.4
   L-malate + Menaquinone 8 => Menaquinol 8 + Oxaloacetate  (cytosol)
   Genes: DI57_RS03950

11. citrate synthase (CS), EC 2.3.3.1, 2.3.3.16, 2.3.3.3
   Acetyl-CoA + H2O + Oxaloacetate => Citrate + CoA + H+  (cytosol)

12. Citrate Lyase (CITL), EC 4.1.3.6
   Citrate => Acetate + Oxaloacetate  (cytosol)
   Genes: DI57_RS00585 or DI57_RS00590 or DI57_RS00580

13. Malate Dehydrogenase (MDH), EC 1.1.1.299, 1.1.1.37
   L-malate + NAD+ <=> H+ + NADH + Oxaloacetate  (cytosol)
   Genes: DI57_RS20795

14. Oxaloacetate synthase, reversible (OAASr), EC 2.3.3.1, 2.3.3.3, 4.1.3.7
   Citrate + CoA + H+ <=> Acetyl-CoA + H2O + Oxaloacetate  (cytosol)
   Genes: DI57_RS12285

15. phosphoenolpyruvate carboxykinase (PPCK), EC 4.1.1.49
   ATP + Oxaloacetate => ADP + CO2 + Phosphoenolpyruvate  (cytosol)
   Genes: DI57_RS20090

16. succinate dehydrogenase (irreversible) (SUCDi), EC 1.3.5.2
   Ubiquinone-8 + Succinate => Fumarate + Ubiquinol-8  (cytosol)
   Genes: (DI57_RS12270 or DI57_RS16465) or (DI57_RS04950 and unknown gene and DI57_RS12275 and DI57_RS16480 and DI57_RS12280 and DI57_RS16475) or ((DI57_RS12265 or DI57_RS16470) and (DI57_RS16465 or DI57_RS12270))

17. fumarate reductase (FRD3), EC 1.3.99.1
   2-Demethylmenaquinol 8 + Fumarate => 2-Demethylmenaquinone 8 + Succinate  (cytosol)
   Genes: (DI57_RS12270 or DI57_RS16465) or (DI57_RS16480 and DI57_RS12280 and DI57_RS16475 and DI57_RS04950 and unknown gene and DI57_RS12275) or ((DI57_RS16470 or DI57_RS12265) and (DI57_RS12270 or DI57_RS16465))

18. succinyl-CoA synthetase (ADP-forming) (SUCOAS), EC 6.2.1.5
   ATP + CoA + Succinate <=> ADP + phosphate + Succinyl-CoA  (cytosol)
   Genes: DI57_RS12250 and DI57_RS12245

19. succinyl-CoA:enzyme N6-(dihydrolipoyl)lysine S-succinyltransferase, irreversible (r0556ci)
   dihydrolipoamide + Succinyl-CoA => S-Succinyldihydrolipoamide + CoA  (cytosol)
   Genes: DI57_RS12255

20. fumarate reductase (FRD7), EC 1.3.99.1
   Fumarate + Ubiquinol-8 => Ubiquinone-8 + Succinate  (cytosol)

21. Fumarase (FUM), EC 4.2.1.2
   Fumarate + H2O <=> L-malate  (cytosol)
   Genes: DI57_RS09135 or DI57_RS04940 or DI57_RS09130

22. (S)-Malate:FAD oxidoreductase, irreversible (MALFADOi)
   FAD + L-malate => FADH2 + Oxaloacetate  (cytosol)
   Genes: DI57_RS03950

23. Malate dehydrogenase (ubiquinone 8 as acceptor) (MDH2), EC 1.1.5.4
   L-malate + Ubiquinone-8 => Oxaloacetate + Ubiquinol-8  (cytosol)
   Genes: DI57_RS03950

24. malic enzyme (NAD) (ME1), EC 1.1.1.38
   L-malate + NAD+ => CO2 + NADH + Pyruvate  (cytosol)
   Genes: DI57_RS07285 or DI57_RS07075

Genes: DI57_RS12260, DI57_RS14700, DI57_RS06510, DI57_RS00585, DI57_RS00590, DI57_RS00580, DI57_RS16465, DI57_RS12270, DI57_RS04950, DI57_RS12275, DI57_RS16480, DI57_RS12280, DI57_RS16475, DI57_RS16470, DI57_RS12265, DI57_RS09135, DI57_RS04940, DI57_RS09130, DI57_RS17295, DI57_RS03950, DI57_RS20795, DI57_RS07285, DI57_RS07075, DI57_RS12285, DI57_RS20090, DI57_RS12250, DI57_RS12245, DI57_RS12255